One subsystem of blankName (saracardoso/Metabolic_Models), a genome-scale metabolic model of Homo sapiens: 18 reactions and 18 genes.

1. MAR04657, EC 2.3.1.37
   2-amino-3-oxoadipate + H+ → 5-aminolevulinate + CO2  (mitochondria)
   Genes: ALAS1 or ALAS2 or CPNE7
   Evidence: PMID 7592562 Closed in the default model.

2. MAR04744, EC 4.2.1.24
   2 5-aminolevulinate → H+ + 2 H2O + porphobilinogen  (cytosol)
   Genes: ALAD
   Evidence: PMID 15144063, 2394940 Closed in the default model.

3. MAR04746, EC 2.5.1.61
   H2O + 4 porphobilinogen → 4 H+ + hydroxymethylbilane + 4 NH3  (cytosol)
   Genes: HMBS
   Evidence: PMID 1418238

4. MAR04748, EC 4.2.1.75
   hydroxymethylbilane → H2O + uroporphyrinogen III  (cytosol)
   Genes: UROS
   Evidence: PMID 3138984, 6466301, 7092213

5. MAR04750, EC 4.1.1.37
   4 H+ + uroporphyrinogen III → 4 CO2 + coproporphyrinogen III  (cytosol)
   Genes: UROD

6. MAR04752, EC 1.3.3.3
   coproporphyrinogen III + 2 H+ + O2 → 2 CO2 + 2 H2O + protoporphyrinogen IX  (cytosol)
   Genes: CPOX
   Evidence: PMID 11248690, 16176984, 16239244

7. MAR04757, EC 1.3.3.4
   3 O2 + protoporphyrinogen IX → 3 H2O2 + protoporphyrin  (cytosol)
   Genes: PPOX

8. MAR04770
   coproporphyrin III + 6 H+ ⇌ coproporphyrinogen III  (cytosol)
   Evidence: PMID 11281297

9. MAR04769
   6 H+ + uroporphyrin I ⇌ uroporphyrinogen III  (cytosol)
   Evidence: PMID 11281297

10. MAR04771
   H2O + uroporphyrinogen I ⇌ hydroxymethylbilane  (cytosol)

11. MAR04755, EC 1.3.3.4
   3 O2 + protoporphyrinogen IX → 3 H2O2 + protoporphyrin  (mitochondria)
   Genes: PPOX
   Evidence: PMID 14535846, 16621625, 9578577 Closed in the default model.

12. MAR04758, EC 4.99.1.1
   Fe2+ [mitochondria] + protoporphyrin [mitochondria] → 2 H+ [cytosol] + heme [mitochondria]
   Genes: FECH
   Evidence: PMID 11175906, 11215517, 11853551, 11947230, 1624416, 182145, 2310748, 3196293, 3702737, 406931, 6425295, 7309736, 8818224, 9712849, 9808757 Closed in the default model.

13. MAR04764, EC 1.3.1.24
   biliverdin + H+ + NADH → bilirubin + NAD+  (cytosol)
   Genes: BLVRB or BLVRA

14. MAR04772, EC 4.1.1.37
   4 H+ + uroporphyrinogen I → 4 CO2 + coproporphyrinogen I  (cytosol)
   Genes: UROD
   Evidence: PMID 17360334

15. MAR04773
   coproporphyrin I + 6 H+ ⇌ coproporphyrinogen I  (cytosol)
   Evidence: PMID 11281297

16. MAR08634, EC 1.5.1.30, 1.3.1.24
   biliverdin + H+ + NADPH → bilirubin + NADP+  (cytosol)
   Genes: BLVRB or BLVRA

17. MAR03991, EC 1.16.3.1
   4 Fe2+ + 4 H+ + O2 → 4 Fe3+ + 2 H2O  (extracellular)
   Genes: CP or HPS3 or FXN or FTH1 or FTMT
   Evidence: PMID 16405854, 2154449, 9162052, 9722559

18. MAR06395, EC 1.-.-.-
   ascorbate + 2 Fe3+ → dehydroascorbic acid + 2 Fe2+ + 2 H+  (extracellular)
   Genes: CYBRD1 Closed in the default model.

Genes: CP, HPS3, FXN, FTH1, FTMT, ALAS1, ALAS2, CPNE7, ALAD, HMBS, UROS, UROD, CPOX, PPOX, FECH, BLVRB, BLVRA, CYBRD1

Subsystem: Porphyrin metabolism